# Phosphatidylethanolamine Biosynthesis PE(14:0/16:1(9Z)) (SMP0087458, PW088477)

Organism: Rattus norvegicus
Category: Metabolite Pathway / Metabolic
Propagated by homology from SMP0015060

## Description
Phosphatidylethanolamines (PE) are a class of phospholipids that incorporate a phosphoric acid headgroup into a diacylglycerol backbone. They are the second most abundant phospholipid in eukaryotic cell membranes, and contrary to phosphatidylcholine, it is concentrated with phosphatidylserine in the cell membrane's inner leaflet. In the visualization, all enzymes that are dark green in colour are membrane-localized. The first pathway synthesizes phosphatidylethanolamine from ethanolamine via the Kennedy pathway. First, the cytosol-localized enzyme choline/ethanolamine kinase catalyzes the conversion of choline into phosphocholine. Second, choline-phosphate cytidylyltransferase, localized to the endoplasmic reticulum membrane, catalyzes the conversion of phosphocholine to CDP-choline. Last, choline/ethanolaminephosphotransferase catalyzes phosphatidylcholine biosynthesis from CDP-choline. It requires either magnesium or manganese ions as cofactors. Phosphatidylethanolamine is also synthesized from phosphatidylserine at the mitochondrial inner membrane by phosphatidylserine decarboxylase. Phosphatidylserine, itself, is synthesized using a base-exchange reaction with phosphatidylcholine. This reaction is catalyzed by phosphatidylserine synthase which is located in the endoplasmic reticulum membrane.

## Reactions and transport
1. L-Serine + PC(14:0/16:1(9Z)) => PS(14:0/16:1(9Z)) + Choline; catalysed by Phosphatidylserine synthase 1 (Ptdss1); EC 2.7.8.-
2. Transport: PS(14:0/16:1(9Z)) [Endoplasmic Reticulum Membrane] => PS(14:0/16:1(9Z)) [Mitochondrial Inner Membrane]
3. PS(14:0/16:1(9Z)) => PE(14:0/16:1(9Z)) + Carbon dioxide; catalysed by Phosphatidylserine decarboxylase proenzyme, mitochondrial (Pisd)
4. Transport: PE(14:0/16:1(9Z)) [Endoplasmic Reticulum Membrane] => PE(14:0/16:1(9Z)) [Mitochondrial Inner Membrane]
5. Ethanolamine + Adenosine triphosphate => Adenosine diphosphate + Hydrogen Ion + O-Phosphoethanolamine; catalysed by Choline/ethanolamine kinase (Chka); EC 2.7.1.82
6. Cytidine triphosphate + O-Phosphoethanolamine => CDP-Ethanolamine + Pyrophosphate; catalysed by Ethanolamine-phosphate cytidylyltransferase (Pcyt2); EC 2.7.7.14
7. CDP-Ethanolamine + DG(14:0/16:1(9Z)/0:0) => Cytidine monophosphate + PE(14:0/16:1(9Z)); catalysed by Cholinephosphotransferase 1 (Chpt1)

## Linked pathways
Phosphatidylcholine Biosynthesis via PC(14:0/16:1(9Z))

## Proteins
Phosphatidylserine decarboxylase proenzyme, mitochondrial (Pisd, D3ZAW2); Phosphatidylserine synthase 1 (Ptdss1, Q5PQL5); Ethanolamine-phosphate cytidylyltransferase (Pcyt2, O88637); Choline kinase alpha (Chka, Q01134); Cholinephosphotransferase 1 (Chpt1, Q66H21)

## Metabolites
Adenosine diphosphate; Adenosine triphosphate; CDP-Ethanolamine; Carbon dioxide; Choline; Cytidine monophosphate; Cytidine triphosphate; DG(14:0/16:1(9Z)/0:0); Ethanolamine; Hydrogen Ion; L-Serine; O-Phosphoethanolamine; PC(14:0/16:1(9Z)); PE(14:0/16:1(9Z)); PS(14:0/16:1(9Z)); Pyrophosphate

## References
PMID 15057822, PMID 15632090, PMID 22673903, PMID 15489334, PMID 6862014, PMID 2618245